inosine-5'-phosphate biosynthesis I in an organism or community that the file does not name
Subsystem of GCA_006742065.1 (dienerlab/2026_strain_course), a genome-scale metabolic model of an organism or community that the file does not name. It holds 7 reactions and 5 genes.

- Adenylosuccinate ⇌ AMP + Fumarate in the cytosol. N6-(1,2-dicarboxyethyl)AMP AMP-lyase (fumarate-forming) (EC 4.3.2.2), encoded by AP019716_1_2385.
- SAICAR ⇌ H+ + Fumarate + AICAR in the cytosol. 1-(5'-Phosphoribosyl)-5-amino-4-(N-succinocarboxamide)-imidazole AMP-lyase (EC 4.3.2.2), encoded by AP019716_1_2385.
- 10-Formyltetrahydrofolate + AICAR ⇌ Tetrahydrofolate + FAICAR in the cytosol. 10-Formyltetrahydrofolate:5'-phosphoribosyl-5-amino-4-imidazolecarboxamide formyltransferase (EC 2.1.2.3), encoded by AP019716_1_2544.
- H2O + IMP ⇌ FAICAR in the cytosol. IMP 1,2-hydrolase (decyclizing) (EC 3.5.4.10), encoded by AP019716_1_2544.
- 5-phosphoribosyl-5-carboxyaminoimidazole ⇌ 5'-Phosphoribosyl-4-carboxy-5-aminoimidazole in the cytosol. 5-carboxyamino-1-(5-phospho-D-ribosyl)imidazole carboxymutase (EC 5.4.99.18), encoded by AP019716_1_2549.
- ATP + L-Aspartate + 5'-Phosphoribosyl-4-carboxy-5-aminoimidazole → Phosphate + H+ + ADP + SAICAR in the cytosol. 1-(5-Phosphoribosyl)-5-amino-4-carboxyimidazole:L-aspartate ligase (ADP-forming) (EC 6.3.2.6), encoded by AP019716_1_2548.
- ATP + H2CO3 + AIR → Phosphate + H+ + ADP + 5'-Phosphoribosyl-4-carboxy-5-aminoimidazole in the cytosol. NCAIR synthetase and NCAIR mutase, encoded by AP019717_1_194.

Genes: AP019716_1_2385, AP019716_1_2544, AP019716_1_2548, AP019716_1_2549, AP019717_1_194